# Metabolic pathways - Pseudonocardia sp. EC080610-09 (part 3 of 10)
KEGG pathway pseq01100
Organism: Pseudonocardia sp. EC080610-09 (Prokaryotes > Bacteria > Actinomycetota > Pseudonocardia)
Derived from the reference map by orthology, which does not show that the pathway is active here.

[Methylcitrate cycle (module M00982, complete in this genome)]
Step 2: 2-Methylcitrate <=> 2-Methyl-trans-aconitate. Reaction R11263. No gene is listed for this step.
Step 3: 2-Methyl-trans-aconitate <=> (Z)-But-2-ene-1,2,3-tricarboxylate. Reaction R11264. No gene is listed for this step.
- Alternative to steps 2-3: 2-Methylcitrate <=> (Z)-But-2-ene-1,2,3-tricarboxylate. 2-Methylcitrate <=> (Z)-But-2-ene-1,2,3-tricarboxylate + H2O (R04424, EC 4.2.1.79). Catalysed by 2-methylcitrate dehydratase: AD006_08200.
Step 4: (Z)-But-2-ene-1,2,3-tricarboxylate <=> (2S,3R)-3-Hydroxybutane-1,2,3-tricarboxylate. (2S,3R)-3-Hydroxybutane-1,2,3-tricarboxylate <=> (Z)-But-2-ene-1,2,3-tricarboxylate + H2O (R04425, EC 4.2.1.99). Catalysed by aconitate hydratase A / 2-methylisocitrate dehydratase: acnA.
Step 5: (2S,3R)-3-Hydroxybutane-1,2,3-tricarboxylate <=> Succinate. (2S,3R)-3-Hydroxybutane-1,2,3-tricarboxylate <=> Pyruvate + Succinate (R00409, EC 4.1.3.30). Catalysed by isocitrate/methylisocitrate lyase: AD006_08160; methylisocitrate lyase: AD006_08195, AD006_22025.
Step 6: Succinate <=> Fumarate. Reaction R02164 (sdhA, AD006_25580, AD006_25595, AD006_25605), as in step 8 of module M00009.
Step 7: Fumarate <=> (S)-Malate. Reaction R01082 (AD006_23505, aspA), as in step 9 of module M00009.
Step 8: (S)-Malate <=> Oxaloacetate. Reaction R00342 (AD006_22805), as in step 10 of module M00009.

[Ornithine biosynthesis, glutamate => ornithine (module M00028, complete in this genome)]
Step 1: L-Glutamate <=> N-Acetyl-L-glutamate. Acetyl-CoA + L-Glutamate <=> CoA + N-Acetyl-L-glutamate (R00259, EC 2.3.1.1). Catalysed by amino-acid N-acetyltransferase: AD006_25695; glutamate N-acetyltransferase / amino-acid N-acetyltransferase: AD006_21505.
Step 2: N-Acetyl-L-glutamate <=> N-Acetyl-L-glutamate 5-phosphate. ATP + N-Acetyl-L-glutamate <=> ADP + N-Acetyl-L-glutamate 5-phosphate (R02649, EC 2.7.2.8). Catalysed by acetylglutamate kinase: AD006_21500.
Step 3: N-Acetyl-L-glutamate 5-phosphate <=> N-Acetyl-L-glutamate 5-semialdehyde. N-Acetyl-L-glutamate 5-semialdehyde + Orthophosphate + NADP+ <=> N-Acetyl-L-glutamate 5-phosphate + NADPH + H+ (R03443, EC 1.2.1.38). Catalysed by N-acetyl-gamma-glutamyl-phosphate reductase: AD006_21510.
Step 4: N-Acetyl-L-glutamate 5-semialdehyde <=> N-Acetylornithine. N-Acetylornithine + 2-Oxoglutarate <=> N-Acetyl-L-glutamate 5-semialdehyde + L-Glutamate (R02283, EC 2.6.1.11). Catalysed by acetylornithine/N-succinyldiaminopimelate aminotransferase: AD006_21495.
Step 5: N-Acetylornithine <=> L-Ornithine. N-Acetylornithine + L-Glutamate <=> L-Ornithine + N-Acetyl-L-glutamate (R02282, EC 2.3.1.35). Catalysed by glutamate N-acetyltransferase / amino-acid N-acetyltransferase: AD006_21505.

[Guanine ribonucleotide biosynthesis, IMP => GDP,GTP (module M00050, complete in this genome)]
Step 1: IMP <=> Xanthosine 5'-phosphate. IMP + NAD+ + H2O <=> Xanthosine 5'-phosphate + NADH + H+ (R01130, EC 1.1.1.205). Catalysed by IMP dehydrogenase: AD006_09765.
Step 2: Xanthosine 5'-phosphate <=> GMP. ATP + Xanthosine 5'-phosphate + Ammonia <=> AMP + Diphosphate + GMP (R01230, EC 6.3.5.2). Catalysed by GMP synthase (glutamine-hydrolysing): guaA (AD006_09795). Alternatively: ATP + Xanthosine 5'-phosphate + L-Glutamine + H2O <=> AMP + Diphosphate + GMP + L-Glutamate (R01231, EC 6.3.5.2). Catalysed by GMP synthase (glutamine-hydrolysing): guaA.
Step 3: GMP <=> GDP. ATP + GMP <=> ADP + GDP (R00332, EC 2.7.4.8). Catalysed by guanylate kinase: AD006_16840.
Step 4: GDP <=> GTP. ATP + GDP <=> ADP + GTP (R00330, EC 2.7.4.6). Catalysed by nucleoside-diphosphate kinase: AD006_13165.

[Pyrimidine ribonucleotide biosynthesis, UMP => UDP/UTP,CDP/CTP (module M00052, complete in this genome)]
Step 1: UMP <=> UDP. ATP + UMP <=> ADP + UDP (R00158, EC 2.7.4.22). Catalysed by uridylate kinase: pyrH (AD006_18915).
Step 2: UDP <=> UTP. ATP + UDP <=> ADP + UTP (R00156, EC 2.7.4.6). Catalysed by nucleoside-diphosphate kinase: AD006_13165.
Step 3: UTP <=> CTP. ATP + UTP + Ammonia <=> ADP + Orthophosphate + CTP (R00571, EC 6.3.4.2). Catalysed by CTP synthase: AD006_21410. Alternatively: ATP + UTP + L-Glutamine + H2O <=> ADP + Orthophosphate + CTP + L-Glutamate (R00573, EC 6.3.4.2). Catalysed by CTP synthase: AD006_21410.
Step 4: CTP <=> CDP. ATP + CDP <=> ADP + CTP (R00570, EC 2.7.4.6). Catalysed by nucleoside-diphosphate kinase: AD006_13165.

[Ectoine biosynthesis, aspartate => ectoine (module M00033, complete in this genome)]
Step 1: L-Aspartate <=> 4-Phospho-L-aspartate. Reaction R00480 (AD006_03835), as in step 1 of module M00016.
Step 2: 4-Phospho-L-aspartate <=> L-Aspartate 4-semialdehyde. Reaction R02291 (AD006_03830), as in step 2 of module M00016.
Step 3: L-Aspartate 4-semialdehyde <=> L-2,4-Diaminobutanoate. L-Glutamate + L-Aspartate 4-semialdehyde <=> 2-Oxoglutarate + L-2,4-Diaminobutanoate (R06977, EC 2.6.1.76). Catalysed by diaminobutyrate-2-oxoglutarate transaminase: AD006_07705.
Step 4: L-2,4-Diaminobutanoate <=> N(gamma)-Acetyldiaminobutyrate. L-2,4-Diaminobutanoate + Acetyl-CoA <=> N(gamma)-Acetyldiaminobutyrate + CoA (R06978, EC 2.3.1.178). Catalysed by L-2,4-diaminobutyric acid acetyltransferase: AD006_07700.
Step 5: N(gamma)-Acetyldiaminobutyrate <=> Ectoine. N(gamma)-Acetyldiaminobutyrate <=> H2O + Ectoine (R06979, EC 4.2.1.108). Catalysed by L-ectoine synthase: ectC (AD006_07710).

[Glucuronate degradation, glucuronate => pyruvate + glyceraldehyde-3P (module M00061, complete in this genome)]
Step 1: D-Glucuronate <=> D-Fructuronate (R01482, EC 5.3.1.12). Catalysed by glucuronate isomerase: AD006_19150.
Step 2: D-Fructuronate <=> D-Mannonate. D-Mannonate + NAD+ <=> D-Fructuronate + NADH + H+ (R02454, EC 1.1.1.57). Catalysed by fructuronate reductase: AD006_12880, AD006_15490, AD006_19180.
Step 3: D-Mannonate <=> 2-Dehydro-3-deoxy-D-gluconate. D-Mannonate <=> 2-Dehydro-3-deoxy-D-gluconate + H2O (R05606, EC 4.2.1.8). Catalysed by mannonate dehydratase: AD006_12875, AD006_15485.
Step 4: 2-Dehydro-3-deoxy-D-gluconate <=> 2-Dehydro-3-deoxy-6-phospho-D-gluconate. ATP + 2-Dehydro-3-deoxy-D-gluconate <=> ADP + 2-Dehydro-3-deoxy-6-phospho-D-gluconate (R01541, EC 2.7.1.45). Catalysed by 2-dehydro-3-deoxygluconokinase: AD006_01860, AD006_12895.
Step 5: 2-Dehydro-3-deoxy-6-phospho-D-gluconate <=> Pyruvate + D-Glyceraldehyde 3-phosphate. 2-Dehydro-3-deoxy-6-phospho-D-gluconate <=> D-Glyceraldehyde 3-phosphate + Pyruvate (R05605, EC 4.1.2.14). Catalysed by 2-dehydro-3-deoxyphosphogluconate aldolase / (4S)-4-hydroxy-2-oxoglutarate aldolase: AD006_17395, AD006_20425.

[NAD biosynthesis, aspartate => quinolinate => NAD (module M00115, complete in this genome)]
Step 1: L-Aspartate <=> Iminoaspartate. L-Aspartate + Oxygen <=> Iminoaspartate + Hydrogen peroxide (R00481, EC 1.4.3.16). Catalysed by L-aspartate oxidase: AD006_23055.
Step 2: Iminoaspartate <=> Quinolinate. Quinolinate + 2 H2O + Orthophosphate <=> Iminoaspartate + Glycerone phosphate (R04292, EC 2.5.1.72). Catalysed by quinolinate synthase: AD006_23060.
Step 3: Quinolinate <=> Nicotinate D-ribonucleotide. Nicotinate D-ribonucleotide + Diphosphate + CO2 <=> Quinolinate + 5-Phospho-alpha-D-ribose 1-diphosphate (R03348, EC 2.4.2.19). Catalysed by nicotinate-nucleotide pyrophosphorylase (carboxylating): AD006_23050.
Step 4: Nicotinate D-ribonucleotide <=> Deamino-NAD+. ATP + Nicotinate D-ribonucleotide <=> Diphosphate + Deamino-NAD+ (R03005, EC 2.7.7.18). Catalysed by nicotinate-nucleotide adenylyltransferase: AD006_13400.
Step 5: Deamino-NAD+ <=> NAD+. ATP + Deamino-NAD+ + L-Glutamine + H2O <=> AMP + Diphosphate + NAD+ + L-Glutamate (R00257, EC 6.3.5.1). Catalysed by NAD+ synthase (glutamine-hydrolysing): nadE (AD006_10800).

[Pantothenate biosynthesis, valine/L-aspartate => pantothenate (module M00119, complete in this genome)]
Step 1: L-Valine <=> 3-Methyl-2-oxobutanoic acid. Reaction R01214 (AD006_14935), as in step 5 of module M00019.
Step 2: 3-Methyl-2-oxobutanoic acid <=> 2-Dehydropantoate. 5,10-Methylenetetrahydrofolate + 3-Methyl-2-oxobutanoic acid + H2O <=> Tetrahydrofolate + 2-Dehydropantoate (R01226, EC 2.1.2.11). Catalysed by 3-methyl-2-oxobutanoate hydroxymethyltransferase: AD006_23475.
Step 3: 2-Dehydropantoate <=> (R)-Pantoate. (R)-Pantoate + NADP+ <=> 2-Dehydropantoate + NADPH + H+ (R02472, EC 1.1.1.169). Catalysed by 2-dehydropantoate 2-reductase: AD006_06060.
Step 4: New starting compound: L-Aspartate <=> beta-Alanine. L-Aspartate <=> beta-Alanine + CO2 (R00489, EC 4.1.1.11). Catalysed by aspartate 1-decarboxylase: AD006_07150, AD006_25215.
Step 5: (R)-Pantoate + beta-Alanine <=> Pantothenate. ATP + (R)-Pantoate + beta-Alanine <=> AMP + Diphosphate + Pantothenate (R02473, EC 6.3.2.1). Catalysed by pantoate--beta-alanine ligase: AD006_07145.

[Coenzyme A biosynthesis, pantothenate => CoA (module M00120, complete in this genome)]
Step 1: Pantothenate <=> D-4'-Phosphopantothenate. ATP + Pantothenate <=> ADP + D-4'-Phosphopantothenate (R03018, EC 2.7.1.33). Catalysed by type I pantothenate kinase: AD006_19885; type III pantothenate kinase: AD006_07155.
Step 2: D-4'-Phosphopantothenate <=> (R)-4'-Phosphopantothenoyl-L-cysteine. CTP + D-4'-Phosphopantothenate + L-Cysteine <=> CMP + Diphosphate + (R)-4'-Phosphopantothenoyl-L-cysteine (R04231, EC 6.3.2.5). Catalysed by phosphopantothenoylcysteine decarboxylase / phosphopantothenate---cysteine ligase: AD006_16850.
Step 3: (R)-4'-Phosphopantothenoyl-L-cysteine <=> Pantetheine 4'-phosphate. (R)-4'-Phosphopantothenoyl-L-cysteine <=> Pantetheine 4'-phosphate + CO2 (R03269, EC 4.1.1.36). Catalysed by phosphopantothenoylcysteine decarboxylase / phosphopantothenate---cysteine ligase: AD006_16850.
Step 4: Pantetheine 4'-phosphate <=> Dephospho-CoA. ATP + Pantetheine 4'-phosphate <=> Diphosphate + Dephospho-CoA (R03035, EC 2.7.7.3). Catalysed by pantetheine-phosphate adenylyltransferase: AD006_26395.
Step 5: Dephospho-CoA <=> CoA. ATP + Dephospho-CoA <=> ADP + CoA (R00130, EC 2.7.1.24). Catalysed by dephospho-CoA kinase: coaE (AD006_21705).

[Betaine biosynthesis, choline => betaine (module M00555, complete in this genome)]
Step 1: Choline <=> Betaine aldehyde. Choline + Acceptor <=> Betaine aldehyde + Reduced acceptor (R01025, EC 1.1.99.1). Catalysed by choline dehydrogenase: AD006_22235. Alternatively: Choline + Oxygen <=> Betaine aldehyde + Hydrogen peroxide (R01022, EC 1.1.3.17). Catalysed by choline oxidase: AD006_14005.
Step 2: Betaine aldehyde <=> Betaine. Betaine aldehyde + NAD+ + H2O <=> Betaine + NADH + 2 H+ (R02565, EC 1.2.1.8). Catalysed by betaine-aldehyde dehydrogenase: AD006_13995. Alternatively: Betaine aldehyde + NADP+ + H2O <=> Betaine + NADPH + 2 H+ (R02566, EC 1.2.1.8). Catalysed by betaine-aldehyde dehydrogenase: AD006_13995. Alternatively: Betaine aldehyde + Oxygen + H2O <=> Betaine + Hydrogen peroxide (R08211, EC 1.1.3.17). Catalysed by choline oxidase: AD006_14005.

[GDP-D-Rha4N biosynthesis, Fru-6P => GDP-D-Rha4N (module M01006, complete in this genome)]
Step 1: D-Fructose 6-phosphate <=> D-Mannose 6-phosphate. D-Mannose 6-phosphate <=> D-Fructose 6-phosphate (R00772, EC 5.3.1.8). Catalysed by mannose-6-phosphate isomerase: AD006_10355.
Step 2: D-Mannose 6-phosphate <=> D-Mannose 1-phosphate (R01818, EC 5.4.2.8). Catalysed by phosphomannomutase: AD006_10055, manB (AD006_10340).
Step 3: D-Mannose 1-phosphate <=> GDP-mannose. GTP + D-Mannose 1-phosphate <=> Diphosphate + GDP-mannose (R00885, EC 2.7.7.13). Catalysed by mannose-1-phosphate guanylyltransferase: AD006_10295.
Step 4: GDP-mannose <=> GDP-4-dehydro-6-deoxy-D-mannose. GDP-mannose <=> GDP-4-dehydro-6-deoxy-D-mannose + H2O (R00888, EC 4.2.1.47). Catalysed by GDPmannose 4,6-dehydratase: AD006_18000.
Step 5: GDP-4-dehydro-6-deoxy-D-mannose <=> GDP-4-amino-4,6-dideoxy-alpha-D-mannose. GDP-4-amino-4,6-dideoxy-alpha-D-mannose + 2-Oxoglutarate <=> GDP-4-dehydro-6-deoxy-D-mannose + L-Glutamate (R10460, EC 2.6.1.102). Catalysed by perosamine synthetase: AD006_18030.

[Methionine degradation (module M00035, complete in this genome)]
Step 1: L-Methionine <=> S-Adenosyl-L-methionine. Orthophosphate + Diphosphate + S-Adenosyl-L-methionine <=> ATP + L-Methionine + H2O (R00177, EC 2.5.1.6). Catalysed by S-adenosylmethionine synthetase: AD006_16860.
Step 2: S-Adenosyl-L-methionine <=> S-Adenosyl-L-homocysteine. S-Adenosyl-L-methionine + DNA cytosine <=> S-Adenosyl-L-homocysteine + 5-Methylcytosine in DNA (R04858, EC 2.1.1.37). Catalysed by DNA (cytosine-5)-methyltransferase 1: AD006_24925.
Step 3: S-Adenosyl-L-homocysteine <=> L-Homocysteine. S-Adenosyl-L-homocysteine + H2O <=> Adenosine + L-Homocysteine (R00192, EC 3.13.2.1). Catalysed by adenosylhomocysteinase: AD006_10395.
Step 4: L-Serine + L-Homocysteine <=> L-Cystathionine. L-Serine + L-Homocysteine <=> L-Cystathionine + H2O (R01290, EC 4.2.1.22). Catalysed by cystathionine beta-synthase: AD006_01635, AD006_16240.

[Adenine ribonucleotide biosynthesis, IMP => ADP,ATP (module M00049, complete in this genome)]
Step 1: IMP <=> N6-(1,2-Dicarboxyethyl)-AMP. GTP + IMP + L-Aspartate <=> GDP + Orthophosphate + N6-(1,2-Dicarboxyethyl)-AMP (R01135, EC 6.3.4.4). Catalysed by adenylosuccinate synthase: AD006_06430.
Step 2: N6-(1,2-Dicarboxyethyl)-AMP <=> AMP. N6-(1,2-Dicarboxyethyl)-AMP <=> Fumarate + AMP (R01083, EC 4.3.2.2). Catalysed by adenylosuccinate lyase: AD006_03540.
Step 3: AMP <=> ADP. ATP + AMP <=> 2 ADP (R00127, EC 2.7.4.3). Catalysed by adenylate kinase: AD006_09485.
Step 4: ADP <=> ATP. ATP + NDP <=> ADP + Nucleoside triphosphate (R00331, EC 2.7.4.6). Catalysed by nucleoside-diphosphate kinase: AD006_13165.

[Formaldehyde assimilation, ribulose monophosphate pathway (module M00345, complete in this genome)]
Step 1: D-Ribulose 5-phosphate + Formaldehyde <=> D-arabino-Hex-3-ulose 6-phosphate (R05338, EC 4.1.2.43). Catalysed by 3-hexulose-6-phosphate synthase: AD006_20915, AD006_20955.
Step 2: D-arabino-Hex-3-ulose 6-phosphate <=> D-Fructose 6-phosphate (R05339, EC 5.3.1.27). Catalysed by 6-phospho-3-hexuloisomerase: AD006_20945.
Step 3: D-Fructose 6-phosphate <=> D-Fructose 1,6-bisphosphate. Reaction R00756 (AD006_07050, AD006_20935), as in step 3 of module M00001.
Step 4: D-Fructose 1,6-bisphosphate <=> D-Glyceraldehyde 3-phosphate. Reaction R01068 (AD006_20885, AD006_06405), as in step 5 of module M00165.

[UDP-Glc biosynthesis, Glc => UDP-Glc (module M00549, complete in this genome)]
Step 1: alpha-D-Glucose <=> alpha-D-Glucose 6-phosphate. Reaction R01786 (AD006_23375, AD006_24325), as in step 1 of module M00001. Alternatively: Reaction R02189 (AD006_20310), as in step 1 of module M00001.
Step 2: alpha-D-Glucose 6-phosphate <=> D-Glucose 1-phosphate. D-Glucose 1-phosphate <=> alpha-D-Glucose 6-phosphate (R00959, EC 5.4.2.2). Catalysed by phosphoglucomutase: AD006_20305.
Step 3: D-Glucose 1-phosphate <=> UDP-glucose. UTP + D-Glucose 1-phosphate <=> Diphosphate + UDP-glucose (R00289, EC 2.7.7.9). Catalysed by UTP--glucose-1-phosphate uridylyltransferase: AD006_02075.

[Glycine cleavage system (module M00621, complete in this genome)]
Step 1: Glycine + Lipoylprotein <=> [Protein]-S8-aminomethyldihydrolipoyllysine + CO2 (R03425, EC 1.4.4.2). Catalysed by glycine cleavage system P protein (glycine dehydrogenase): AD006_19970.
Step 2: [Protein]-S8-aminomethyldihydrolipoyllysine + Tetrahydrofolate <=> Dihydrolipoylprotein + 5,10-Methylenetetrahydrofolate + Ammonia (R04125, EC 2.1.2.10). Catalysed by glycine cleavage system T protein (aminomethyltransferase): AD006_14930.
Step 3: Dihydrolipoylprotein <=> Lipoylprotein. Dihydrolipoylprotein + NAD+ <=> Lipoylprotein + NADH + H+ (R03815, EC 1.8.1.4). Catalysed by dihydrolipoyl dehydrogenase: AD006_14900, AD006_18760.
Step 4: From the substrate of step 2: Glycine + Tetrahydrofolate <=> Ammonia + 5,10-Methylenetetrahydrofolate. Glycine + Tetrahydrofolate + NAD+ <=> 5,10-Methylenetetrahydrofolate + Ammonia + CO2 + NADH + H+ (R01221, EC 1.4.1.27). Catalysed by glycine cleavage system P protein (glycine dehydrogenase): AD006_19970; dihydrolipoyl dehydrogenase: AD006_14900, AD006_18760; glycine cleavage system T protein (aminomethyltransferase): AD006_14930; glycine cleavage system H protein: AD006_19995.

[Galactose degradation, Leloir pathway, galactose => alpha-D-glucose-1P (module M00632, complete in this genome)]
Step 1: D-Galactose <=> alpha-D-Galactose (R10619, EC 5.1.3.3). Catalysed by aldose 1-epimerase: AD006_20385.
Step 2: alpha-D-Galactose <=> alpha-D-Galactose 1-phosphate. ATP + alpha-D-Galactose <=> ADP + alpha-D-Galactose 1-phosphate (R01092, EC 2.7.1.6). Catalysed by galactokinase: AD006_20445.
Step 3: alpha-D-Galactose 1-phosphate + UDP-glucose <=> UDP-alpha-D-galactose + D-Glucose 1-phosphate. UDP-glucose + alpha-D-Galactose 1-phosphate <=> D-Glucose 1-phosphate + UDP-alpha-D-galactose (R00955, EC 2.7.7.12). Catalysed by UDPglucose--hexose-1-phosphate uridylyltransferase: AD006_14545.
Step 4: UDP-alpha-D-galactose <=> UDP-glucose. UDP-glucose <=> UDP-alpha-D-galactose (R00291, EC 5.1.3.2). Catalysed by UDP-glucose 4-epimerase: AD006_04970, AD006_07670, AD006_08655, AD006_23530.

[Leucine biosynthesis, 2-oxoisovalerate => 2-oxoisocaproate (module M00432, complete in this genome)]
Step 1: 3-Methyl-2-oxobutanoic acid + Acetyl-CoA <=> alpha-Isopropylmalate. alpha-Isopropylmalate + CoA <=> Acetyl-CoA + 3-Methyl-2-oxobutanoic acid + H2O (R01213, EC 2.3.3.13). Catalysed by 2-isopropylmalate synthase: AD006_03850.
Step 2: alpha-Isopropylmalate => (2R,3S)-3-Isopropylmalate. alpha-Isopropylmalate <=> 2-Isopropylmaleate + H2O (R03968, EC 4.2.1.33). Catalysed by 3-isopropylmalate/(R)-2-methylmalate dehydratase large subunit: AD006_11700, AD006_22020; 3-isopropylmalate/(R)-2-methylmalate dehydratase small subunit: AD006_11705, AD006_22015. Then: (2R,3S)-3-Isopropylmalate <=> 2-Isopropylmaleate + H2O (R04001, EC 4.2.1.33). Catalysed by 3-isopropylmalate/(R)-2-methylmalate dehydratase large subunit: AD006_11700, AD006_22020; 3-isopropylmalate/(R)-2-methylmalate dehydratase small subunit: AD006_11705, AD006_22015.
Step 3: (2R,3S)-3-Isopropylmalate <=> 4-Methyl-2-oxopentanoate. (2R,3S)-3-Isopropylmalate + NAD+ <=> (2S)-2-Isopropyl-3-oxosuccinate + NADH + H+ (R04426, EC 1.1.1.85). Catalysed by 3-isopropylmalate dehydrogenase: AD006_11650. Then: 4-Methyl-2-oxopentanoate + CO2 <=> (2S)-2-Isopropyl-3-oxosuccinate (R01652). Non-enzymatic.

[dTDP-L-Rha biosynthesis, Glc-1P => dTDP-L-Rha (module M00793, complete in this genome)]
Step 1: D-Glucose 1-phosphate <=> dTDP-glucose. dTTP + D-Glucose 1-phosphate <=> Diphosphate + dTDP-glucose (R02328, EC 2.7.7.24). Catalysed by glucose-1-phosphate thymidylyltransferase: AD006_11875, AD006_12015, AD006_29950.
Step 2: dTDP-glucose <=> dTDP-4-oxo-6-deoxy-D-glucose. dTDP-glucose <=> dTDP-4-oxo-6-deoxy-D-glucose + H2O (R06513, EC 4.2.1.46). Catalysed by dTDP-glucose 4,6-dehydratase: AD006_11880, AD006_12025, AD006_29955.
Step 3: dTDP-4-oxo-6-deoxy-D-glucose <=> dTDP-4-dehydro-beta-L-rhamnose (R06514, EC 5.1.3.13). Catalysed by dTDP-4-dehydrorhamnose 3,5-epimerase: AD006_11885, AD006_11950.
Step 4: dTDP-4-dehydro-beta-L-rhamnose <=> dTDP-L-rhamnose. dTDP-L-rhamnose + NADP+ <=> dTDP-4-dehydro-beta-L-rhamnose + NADPH + H+ (R02777, EC 1.1.1.133). Catalysed by dTDP-4-dehydrorhamnose reductase: AD006_12020.

[Glycogen biosynthesis, glucose-1P => glycogen/starch (module M00854, complete in this genome)]
Step 1: D-Glucose 1-phosphate <=> UDP-glucose. Reaction R00289 (AD006_02075), as in step 3 of module M00549.
Step 2: UDP-glucose <=> Amylose. UDP-glucose + Amylose <=> UDP + Amylose (R00292, EC 2.4.1.11). Catalysed by glycogen synthase: AD006_11390.
Step 3: From the substrate of step 1: D-Glucose 1-phosphate <=> ADP-glucose. ATP + D-Glucose 1-phosphate <=> Diphosphate + ADP-glucose (R00948, EC 2.7.7.27). Catalysed by glucose-1-phosphate adenylyltransferase: AD006_01215.
Step 4: ADP-glucose <=> Amylose. Reaction R02421. No gene is listed for this step.
Step 5: Amylose <=> Starch (R02110, EC 2.4.1.18). Catalysed by 1,4-alpha-glucan branching enzyme: AD006_11165; 1,4-alpha-glucan branching enzyme: AD006_11395.

[Lipoic acid biosynthesis, plants and bacteria, octanoyl-ACP => dihydrolipoyl-E2/H (module M00881, complete in this genome)]
Step 1: Octanoyl-[acp] <=> [Lipoyl-carrier protein E2]-N6-octanoyl-L-lysine. Octanoyl-[acp] + Lipoyl-carrier protein E2 <=> [Lipoyl-carrier protein E2]-N6-octanoyl-L-lysine + Acyl-carrier protein (R12427, EC 2.3.1.181). Catalysed by lipoyl(octanoyl) transferase: AD006_14880.
Step 2: [Lipoyl-carrier protein E2]-N6-octanoyl-L-lysine <=> Enzyme N6-(dihydrolipoyl)lysine. [Lipoyl-carrier protein E2]-N6-octanoyl-L-lysine + [Fe-S] cluster scaffold protein carrying a [4Fe-4S]2+ cluster + 2 S-Adenosyl-L-methionine + 2 Reduced [2Fe-2S] ferredoxin + 8 H+ <=> Enzyme N6-(dihydrolipoyl)lysine + [Fe-S] cluster scaffold protein + 2 Hydrogen sulfide + 4 Fe2+ + 2 L-Methionine + 2 5'-Deoxyadenosine + 2 Oxidized [2Fe-2S] ferredoxin (R12423, EC 2.8.1.8). Catalysed by lipoyl synthase: AD006_14860.
Step 3: From the substrate of step 1: Octanoyl-[acp] <=> [Glycine cleavage system H]-N6-octanoyl-L-lysine. Octanoyl-[acp] + Glycine cleavage system H <=> [Glycine cleavage system H]-N6-octanoyl-L-lysine + Acyl-carrier protein (R12428, EC 2.3.1.181). Catalysed by lipoyl(octanoyl) transferase: AD006_14880.
Step 4: [Glycine cleavage system H]-N6-octanoyl-L-lysine <=> Dihydrolipoylprotein. [Glycine cleavage system H]-N6-octanoyl-L-lysine + [Fe-S] cluster scaffold protein carrying a [4Fe-4S]2+ cluster + 2 S-Adenosyl-L-methionine + 2 Reduced [2Fe-2S] ferredoxin + 8 H+ <=> Dihydrolipoylprotein + [Fe-S] cluster scaffold protein + 2 Hydrogen sulfide + 4 Fe2+ + 2 L-Methionine + 2 5'-Deoxyadenosine + 2 Oxidized [2Fe-2S] ferredoxin (R12424, EC 2.8.1.8). Catalysed by lipoyl synthase: AD006_14860.

[Thiamine salvage pathway, HMP/HET => TMP (module M00899, complete in this genome)]
Step 1: 5-(2-Hydroxyethyl)-4-methylthiazole <=> 4-Methyl-5-(2-phosphooxyethyl)thiazole. ATP + 5-(2-Hydroxyethyl)-4-methylthiazole <=> ADP + 4-Methyl-5-(2-phosphooxyethyl)thiazole (R04448, EC 2.7.1.50). Catalysed by hydroxyethylthiazole kinase: AD006_29780.
Step 2: New starting compound: 4-Amino-5-hydroxymethyl-2-methylpyrimidine <=> 4-Amino-2-methyl-5-(phosphooxymethyl)pyrimidine. ATP + 4-Amino-5-hydroxymethyl-2-methylpyrimidine <=> ADP + 4-Amino-2-methyl-5-(phosphooxymethyl)pyrimidine (R03471, EC 2.7.1.49). Catalysed by hydroxymethylpyrimidine/phosphomethylpyrimidine kinase: AD006_07975.
Step 3: 4-Amino-2-methyl-5-(phosphooxymethyl)pyrimidine <=> 4-Amino-5-hydroxymethyl-2-methylpyrimidine diphosphate. ATP + 4-Amino-2-methyl-5-(phosphooxymethyl)pyrimidine <=> ADP + 4-Amino-5-hydroxymethyl-2-methylpyrimidine diphosphate (R04509, EC 2.7.4.7). Catalysed by hydroxymethylpyrimidine/phosphomethylpyrimidine kinase: AD006_07975.
Step 4: 4-Amino-5-hydroxymethyl-2-methylpyrimidine diphosphate + 4-Methyl-5-(2-phosphooxyethyl)thiazole <=> Thiamin monophosphate. 4-Amino-5-hydroxymethyl-2-methylpyrimidine diphosphate + 4-Methyl-5-(2-phosphooxyethyl)thiazole <=> Diphosphate + Thiamin monophosphate (R03223, EC 2.5.1.3). Catalysed by thiamine-phosphate pyrophosphorylase: AD006_07735.

[Serine biosynthesis, glycerate-3P => serine (module M00020, complete in this genome)]
Step 1: 3-Phospho-D-glycerate <=> 3-Phosphonooxypyruvate. 3-Phospho-D-glycerate + NAD+ <=> 3-Phosphonooxypyruvate + NADH + H+ (R01513, EC 1.1.1.95). Catalysed by D-3-phosphoglycerate dehydrogenase / 2-oxoglutarate reductase: AD006_11640, AD006_19720.
Step 2: 3-Phosphonooxypyruvate <=> O-Phospho-L-serine. O-Phospho-L-serine + 2-Oxoglutarate <=> 3-Phosphonooxypyruvate + L-Glutamate (R04173, EC 2.6.1.52). Catalysed by phosphoserine aminotransferase: AD006_02725.
Step 3: O-Phospho-L-serine <=> L-Serine. O-Phospho-L-serine + H2O <=> L-Serine + Orthophosphate (R00582, EC 3.1.3.3). Catalysed by phosphoserine phosphatase: AD006_27800.

[C10-C20 isoprenoid biosynthesis, bacteria (module M00364, complete in this genome)]
Step 1: Dimethylallyl diphosphate + Isopentenyl diphosphate <=> Geranyl diphosphate. Dimethylallyl diphosphate + Isopentenyl diphosphate <=> Diphosphate + Geranyl diphosphate (R01658, EC 2.5.1.1). Catalysed by geranylgeranyl diphosphate synthase, type I: AD006_20580, AD006_23305.
Step 2: Geranyl diphosphate + Isopentenyl diphosphate <=> trans,trans-Farnesyl diphosphate. Geranyl diphosphate + Isopentenyl diphosphate <=> Diphosphate + trans,trans-Farnesyl diphosphate (R02003, EC 2.5.1.10). Catalysed by geranylgeranyl diphosphate synthase, type I: AD006_20580, AD006_23305.
Step 3: trans,trans-Farnesyl diphosphate + Isopentenyl diphosphate <=> Geranylgeranyl diphosphate. trans,trans-Farnesyl diphosphate + Isopentenyl diphosphate <=> Diphosphate + Geranylgeranyl diphosphate (R02061, EC 2.5.1.29). Catalysed by geranylgeranyl diphosphate synthase, type I: AD006_20580, AD006_23305.

[Proline biosynthesis, glutamate => proline (module M00015, complete in this genome)]
Step 1: L-Glutamate <=> L-Glutamyl 5-phosphate. ATP + L-Glutamate <=> ADP + L-Glutamyl 5-phosphate (R00239, EC 2.7.2.11). Catalysed by glutamate 5-kinase: AD006_13290.
Step 2: L-Glutamyl 5-phosphate <=> L-Glutamate 5-semialdehyde. L-Glutamate 5-semialdehyde + Orthophosphate + NADP+ <=> L-Glutamyl 5-phosphate + NADPH + H+ (R03313, EC 1.2.1.41). Catalysed by glutamate-5-semialdehyde dehydrogenase: AD006_00685.
Step 3: L-Glutamate 5-semialdehyde <=> (S)-1-Pyrroline-5-carboxylate. L-Glutamate 5-semialdehyde <=> (S)-1-Pyrroline-5-carboxylate + H2O (R03314). Non-enzymatic.
Step 4: (S)-1-Pyrroline-5-carboxylate <=> L-Proline. L-Proline + NADP+ <=> (S)-1-Pyrroline-5-carboxylate + NADPH + H+ (R01251, EC 1.5.1.2). Catalysed by pyrroline-5-carboxylate reductase: AD006_08645.

[Acylglycerol degradation (module M00098, complete in this genome)]
Step 1: Triacylglycerol <=> 1,2-Diacyl-sn-glycerol. Triacylglycerol + H2O <=> 1,2-Diacyl-sn-glycerol + Fatty acid (R02250, EC 3.1.1.3). Catalysed by triacylglycerol lipase: AD006_09845, AD006_19765.
Step 2: 1,2-Diacyl-sn-glycerol <=> 1-Acylglycerol. 1,2-Diacyl-sn-glycerol + H2O <=> 1-Acylglycerol + Fatty acid (R02687, EC 3.1.1.3). Catalysed by triacylglycerol lipase: AD006_09845, AD006_19765.
Step 3: 1-Acylglycerol <=> Glycerol. 1-Acylglycerol + H2O <=> Glycerol + Fatty acid (R01351, EC 3.1.1.23). Catalysed by acylglycerol lipase: AD006_03030.

[Propanoyl-CoA metabolism, propanoyl-CoA => succinyl-CoA (module M00741, complete in this genome)]
Step 1: Propanoyl-CoA <=> (S)-Methylmalonyl-CoA. ATP + Propanoyl-CoA + HCO3- <=> ADP + Orthophosphate + (S)-Methylmalonyl-CoA (R01859, EC 6.4.1.3). Catalysed by acetyl-CoA/propionyl-CoA/long-chain acyl-CoA carboxylase, biotin carboxylase, biotin carboxyl carrier protein: AD006_00340, AD006_10090; propionyl-CoA/long-chain acyl-CoA carboxylase carboxyl transferase subunit: AD006_10150; acyl-CoA carboxylase epsilon subunit: AD006_10145.
Step 2: (S)-Methylmalonyl-CoA <=> (R)-Methylmalonyl-CoA. (R)-Methylmalonyl-CoA <=> (S)-Methylmalonyl-CoA (R02765, EC 5.1.99.1). Catalysed by methylmalonyl-CoA/ethylmalonyl-CoA epimerase: AD006_11100.
Step 3: (R)-Methylmalonyl-CoA <=> Succinyl-CoA (R00833, EC 5.4.99.2). Catalysed by methylmalonyl-CoA mutase: AD006_20180, AD006_20185.

[Pyruvate oxidation, pyruvate => acetyl-CoA (module M00307, complete in this genome)]
Step 1: Pyruvate + Thiamin diphosphate => 2-(alpha-Hydroxyethyl)thiamine diphosphate. Pyruvate + Thiamin diphosphate <=> 2-(alpha-Hydroxyethyl)thiamine diphosphate + CO2 (R00014, EC 1.2.4.1, 2.2.1.6). Catalysed by pyruvate dehydrogenase E1 component: AD006_23645, AD006_25355; acetolactate synthase I/II/III large subunit: AD006_11625, AD006_21050, AD006_21950, AD006_23600, AD006_29230; acetolactate synthase I/III small subunit: AD006_11630.
Step 2: 2-(alpha-Hydroxyethyl)thiamine diphosphate + Enzyme N6-(lipoyl)lysine <=> [Dihydrolipoyllysine-residue acetyltransferase] S-acetyldihydrolipoyllysine + Thiamin diphosphate (R03270, EC 1.2.4.1). Catalysed by pyruvate dehydrogenase E1 component: AD006_23645, AD006_25355.
Step 3: [Dihydrolipoyllysine-residue acetyltransferase] S-acetyldihydrolipoyllysine => Acetyl-CoA + Enzyme N6-(dihydrolipoyl)lysine. Acetyl-CoA + Enzyme N6-(dihydrolipoyl)lysine <=> CoA + [Dihydrolipoyllysine-residue acetyltransferase] S-acetyldihydrolipoyllysine (R02569, EC 2.3.1.12). Catalysed by pyruvate dehydrogenase E2 component (dihydrolipoyllysine-residue acetyltransferase): AD006_14895.
- Alternative to steps 1-3: Pyruvate <=> Acetyl-CoA. Pyruvate + CoA + NAD+ <=> Acetyl-CoA + CO2 + NADH + H+ (R00209, EC 1.2.1.104). Catalysed by pyruvate dehydrogenase E1 component: AD006_23645, AD006_25355; dihydrolipoyl dehydrogenase: AD006_14900, AD006_18760; pyruvate dehydrogenase E2 component (dihydrolipoyllysine-residue acetyltransferase): AD006_14895. Alternatively: 2 Reduced ferredoxin + Acetyl-CoA + CO2 + 2 H+ <=> 2 Oxidized ferredoxin + Pyruvate + CoA (R01196, EC 1.2.7.11). Catalysed by 2-oxoglutarate/2-oxoacid ferredoxin oxidoreductase subunit alpha: AD006_08990; 2-oxoglutarate/2-oxoacid ferredoxin oxidoreductase subunit beta: AD006_08985.
Step 4: Enzyme N6-(dihydrolipoyl)lysine <=> Enzyme N6-(lipoyl)lysine. Reaction R07618 (AD006_14900, AD006_18760), as in step 6 of module M00009.

[Phosphatidylcholine (PC) biosynthesis, PE => PC (module M00091, complete in this genome)]
Step 1: Phosphatidylethanolamine <=> Phosphatidyl-N-methylethanolamine. S-Adenosyl-L-methionine + Phosphatidylethanolamine <=> S-Adenosyl-L-homocysteine + Phosphatidyl-N-methylethanolamine (R02056, EC 2.1.1.17). Catalysed by phosphatidylethanolamine/phosphatidyl-N-methylethanolamine N-methyltransferase: AD006_22255, AD006_25860, AD006_26945.
Step 2: Phosphatidyl-N-methylethanolamine <=> Phosphatidyl-N-dimethylethanolamine. S-Adenosyl-L-methionine + Phosphatidyl-N-methylethanolamine <=> S-Adenosyl-L-homocysteine + Phosphatidyl-N-dimethylethanolamine (R03424, EC 2.1.1.71). Catalysed by phosphatidylethanolamine/phosphatidyl-N-methylethanolamine N-methyltransferase: AD006_22255, AD006_25860, AD006_26945.
Step 3: Phosphatidyl-N-dimethylethanolamine <=> Phosphatidylcholine. S-Adenosyl-L-methionine + Phosphatidyl-N-dimethylethanolamine <=> S-Adenosyl-L-homocysteine + Phosphatidylcholine (R01320, EC 2.1.1.71). Catalysed by phosphatidylethanolamine/phosphatidyl-N-methylethanolamine N-methyltransferase: AD006_22255, AD006_25860, AD006_26945.
